One subsystem of SRR9220455.asm1 (Gibbons-Lab/2021_microbiome_course_data), a genome-scale metabolic model of an organism or community that the file does not name: 5 reactions and 5 genes.
The model file names no subsystems; reactions are grouped by the subsystem or pathway that their identifiers have in BiGG, VMH, KEGG or MetaCyc, so a group may be only a fragment of its pathway.

1. 3  nucleotidase  guanosine 3  phosphate, EC 3.1.3.6
   Guanosine 3 phosphate + H2O <-> Guanosine + Phosphate  (cytosol)
   Genes: k141_72_11
   Rhea 27862, 27863; KEGG R02148; MetaNetX MNXR94936

2. Deoxycytidine kinase, EC 2.7.1.145, 2.7.1.213, 2.7.1.74
   ATP + Deoxycytidine -> ADP + DCMP + H+  (cytosol)
   Genes: k141_17_182
   Rhea 46040, 46041; KEGG R01666; MetaNetX MNXR95433

3. Phosphoribosylformylglycinamidine synthase, EC 6.3.5.3
   ATP + N2-Formyl-N1-(5-phospho-D-ribosyl)glycinamide + L-Glutamine + H2O -> ADP + 2-(Formamido)-N1-(5-phospho-D-ribosyl)acetamidine + L-Glutamate + 2 H+ + Phosphate  (cytosol)
   Genes: k141_102_295
   Rhea 17129, 17130; MetaNetX MNXR138721

4. Phosphoribosylaminoimidazole synthetase, EC 6.3.3.1
   ATP + 2-(Formamido)-N1-(5-phospho-D-ribosyl)acetamidine -> ADP + 5-amino-1-(5-phospho-D-ribosyl)imidazole + H+ + Phosphate  (cytosol)
   Genes: k141_102_233
   Rhea 23032, 23033; MetaNetX MNXR138720

5. Uricase, EC 1.7.3.3
   2 H2O + O2 + Urate -> Allantoin + CO2 + Hydrogen peroxide  (cytosol)
   Genes: k141_28_9
   Rhea 30651, 30652; MetaNetX MNXR105159

Genes: k141_72_11, k141_17_182, k141_102_233, k141_102_295, k141_28_9

Subsystem: Nucleotides and nucleic acids